KBase model GCF_000349845.1: Glyoxylate and dicarboxylate metabolism
Organism: Pseudomonas sp. ATCC 13867
16 reactions and 37 genes.
The model file names no subsystems; reactions are grouped by the subsystem or pathway that their identifiers have in BiGG, VMH, KEGG or MetaCyc, so a group may be only a fragment of its pathway.

1. (R)-Glycerate:NAD+ oxidoreductase, EC 1.1.1.60
   NAD + Glycerate <=> NADH + H+ + Tartronate semialdehyde  (cytosol)
   Genes: H681_RS14025 and H681_RS18365 and H681_RS09480
   KEGG R01745

2. hydroxypyruvate aldose-ketose-isomerase, EC 5.3.1.22
   Hydroxypyruvate <=> Tartronate semialdehyde  (cytosol)
   Genes: H681_RS18360 and H681_RS09485
   KEGG R01394

3. (R)-Glycerate:NADP+ oxidoreductase, EC 1.1.1.60
   NADP + Glycerate <=> NADPH + H+ + Tartronate semialdehyde  (cytosol)
   Genes: H681_RS14025 and H681_RS18365 and H681_RS09480
   KEGG R01747

4. isocitrate glyoxylate-lyase (succinate-forming), EC 4.1.3.1
   Isocitrate <=> Succinate + Glyoxalate  (cytosol)
   Genes: H681_RS13755
   KEGG R00479

5. Glycolate:NADP+ oxidoreductase, EC 1.1.1.26, 1.1.1.79
   NADP + Glycolate <=> NADPH + Glyoxalate + H+  (cytosol)
   Genes: H681_RS19600
   KEGG R00465

6. Glycolate:NAD+ oxidoreductase, EC 1.1.1.26, 1.1.1.29, 1.1.99.14
   NAD + Glycolate <=> NADH + Glyoxalate + H+  (cytosol)
   Genes: H681_RS19600
   KEGG R00717

7. aldehyde dehydrogenase (glyoxylate, NAD)
   H2O + NAD + Glyoxalate <=> NADH + 2 H+ + Oxalate  (cytosol)
   Genes: H681_RS24745 and H681_RS12345 and H681_RS25030 and H681_RS04080 and H681_RS11565 and H681_RS24230 and H681_RS01640 and H681_RS06395 and H681_RS14090 and H681_RS20280

8. glyoxylate carboxy-lyase (dimerizing; tartronate-semialdehyde-forming), EC 4.1.1.47
   2 Glyoxalate + H+ => CO2 + Tartronate semialdehyde  (cytosol)
   Genes: H681_RS09490
   KEGG R00013

9. 4-hydroxy-2-oxoglutarate glyoxylate-lyase (pyruvate-forming), EC 4.1.3.16, 4.1.3.42
   4-Hydroxy-2-oxoglutarate <=> Pyruvate + Glyoxalate  (cytosol)
   Genes: H681_RS16935 and H681_RS16800
   KEGG R00470

10. hydrogen-peroxide:hydrogen-peroxide oxidoreductase, EC 1.11.1.21, 1.11.1.6
   2 H2O2 => 2 H2O + O2  (cytosol)
   Genes: H681_RS12585 and H681_RS02945 and H681_RS04815 and H681_RS11055 and H681_RS13195
   KEGG R00009

11. 10-Formyltetrahydrofolate amidohydrolase, EC 3.5.1.10
   H2O + 10-Formyltetrahydrofolate => Formate + H+ + Tetrahydrofolate  (cytosol)
   Genes: H681_RS24690 and H681_RS20315
   KEGG R00944

12. Formate:NAD+ oxidoreductase, EC 1.17.1.9, 1.2.1.2
   NAD + Formate => NADH + CO2  (cytosol)
   Genes: H681_RS21620 or H681_RS01560 or (H681_RS21635 and H681_RS21630) or H681_RS21625 or H681_RS01565
   KEGG R00519

13. L-Glutamate:ferredoxin oxidoreductase (transaminating), EC 1.4.7.1
   2 L-Glutamate + 2 Oxidizedferredoxin <=> 2-Oxoglutarate + L-Glutamine + 2 H+ + 2 Reducedferredoxin  (cytosol)
   Genes: H681_RS06975
   KEGG R00021

14. 2-Phosphoglycolate phosphohydrolase, EC 3.1.3.18
   H2O + 2-Phosphoglycolate => Phosphate + Glycolate  (cytosol)
   Genes: H681_RS02575 and H681_RS00705
   KEGG R01334

15. Glycolate:oxygen 2-oxidoreductase, EC 1.1.3.15
   O2 + Glycolate => H2O2 + Glyoxalate  (cytosol)
   Genes: H681_RS08390
   KEGG R00475

16. glycolaldehyde:NAD+ oxidoreductase, EC 1.2.1.21
   H2O + NAD + Glycolaldehyde => NADH + 2 H+ + Glycolate  (cytosol)
   KEGG R01333